Organism: Homo sapiens
Category: Metabolic

Description
A triglyceride (TG, triacylglycerol, TAG, or triacylglyceride) is an ester derived from glycerol and three fatty acids. Triglycerides are the main constituents of body fat in humans and other animals, as well as vegetable fat. They are also present in the blood to enable the bidirectional transference of adipose fat and blood glucose from the liver, and are a major component of human skin oils. (Wikipedia) De novo biosynthesis of triglycerides is also known as the phosphatidic acid pathway, and it is mainly associated with the liver and adipose tissue. All membrane-localized enzymes are coloured dark green in the image. First, dihydroxyacetone phosphate (or glycerone phosphate) from glycolysis is used by the cytosolic enzyme glycerol-3-phosphate dehydrogenase [NAD(+)] to synthesize sn-glycerol 3-phosphate. Second, the mitochondrial outer membrane enzyme glycerol-3-phosphate acyltransferase esterifies an acyl-group to the sn-1 position of sn-glycerol 3-phosphate to form 1-acyl-sn-glycerol 3-phosphate (lysophosphatidic acid or LPA). The next three steps are localized to the endoplasmic reticulum membrane. The enzyme 1-acyl-sn-glycerol-3-phosphate acyltransferase converts LPA into phosphatidic acid (1,2-diacyl-sn-glycerol 3-phosphate) by esterifying an acyl-group to the sn-2 position of the glycerol backbone. Next, magnesium-dependent phosphatidate phosphatase catalyzes the conversion of phosphatidic acid into diacylglycerol. Last, the enzyme diacylglycerol O-acyltransferase synthesizes triacylglycerol from diacylglycerol and a fatty acyl-CoA.

Proteins
Glycerol-3-phosphate acyltransferase 1, mitochondrial (GPAM, Q9HCL2); Glycerol-3-phosphate dehydrogenase [NAD(+)], cytoplasmic (GPD1, P21695); 1-acyl-sn-glycerol-3-phosphate acyltransferase alpha (AGPAT1, Q99943); Diacylglycerol O-acyltransferase 1 (DGAT1, O75907); Phosphatidate phosphatase LPIN1 (LPIN1, Q14693)

Metabolites
Coenzyme A; DG(18:3(9Z,12Z,15Z)/20:4(8Z,11Z,14Z,17Z)/0:0); Dihydroxyacetone phosphate; Docosahexaenoyl-CoA; Eicosatetraenoyl-CoA; Glycerol 3-phosphate; Hydrogen Ion; LPA(18:3(9Z,12Z,15Z)/0:0); NAD; NADH; PA(18:3(9Z,12Z,15Z)/20:4(8Z,11Z,14Z,17Z)); Phosphate; TG(18:3(9Z,12Z,15Z)/20:4(8Z,11Z,14Z,17Z)/22:6(4Z,7Z,10Z,13Z,16Z,19Z)); Water; alpha-Linolenoyl-CoA

Reactions
1. NADH + Dihydroxyacetone phosphate + Hydrogen Ion => NAD + Glycerol 3-phosphate; catalysed by Glycerol-3-phosphate dehydrogenase [NAD(+)], cytoplasmic (GPD1)
2. alpha-Linolenoyl-CoA + Glycerol 3-phosphate => Coenzyme A + LPA(18:3(9Z,12Z,15Z)/0:0); catalysed by Glycerol-3-phosphate acyltransferase 1, mitochondrial (GPAM)
3. LPA(18:3(9Z,12Z,15Z)/0:0) + Eicosatetraenoyl-CoA => Coenzyme A + PA(18:3(9Z,12Z,15Z)/20:4(8Z,11Z,14Z,17Z)); catalysed by 1-acyl-sn-glycerol-3-phosphate acyltransferase alpha (AGPAT1)
4. Water + PA(18:3(9Z,12Z,15Z)/20:4(8Z,11Z,14Z,17Z)) => DG(18:3(9Z,12Z,15Z)/20:4(8Z,11Z,14Z,17Z)/0:0) + Phosphate; catalysed by Phosphatidate phosphatase LPIN1 (LPIN1)
5. Docosahexaenoyl-CoA + DG(18:3(9Z,12Z,15Z)/20:4(8Z,11Z,14Z,17Z)/0:0) => Coenzyme A + TG(18:3(9Z,12Z,15Z)/20:4(8Z,11Z,14Z,17Z)/22:6(4Z,7Z,10Z,13Z,16Z,19Z)); catalysed by Diacylglycerol O-acyltransferase 1 (DGAT1)

Linked pathways
Glycolysis via Dihydroxyacetone phosphate

References
PMID 18238778, PMID 21873652, PMID 16214399, PMID 8944226, PMID 24549054, PMID 7772607, PMID 14702039, PMID 17974005

Pathway: De Novo Triacylglycerol Biosynthesis TG(18:3(9Z,12Z,15Z)/20:4(8Z,11Z,14Z,17Z)/22:6(4Z,7Z,10Z,13Z,16Z,19Z)) (SMP0025749, PW026624)